A KEGG organism pathway
Organism: Gordonia sp. PS3 (Prokaryotes > Bacteria > Actinomycetota > Gordonia)
Genes are placed on KEGG's reference pathway by orthology. The organism may not use every step.
Only part of this genome's gene assignments is listed here.

## Interactions and regulation (reference wiring, genes placed by orthology)
  ACE11G_11625 [MMAB] activates Cob(II)alamin by binding.
  Cobamide coenzyme activates scpA/ACE11G_08920 [MUT].
  Cobamide coenzyme binds meaB.
  meaB binds scpA/ACE11G_08920 [MUT].

## Genes
  metH (ACE11G_08820): (GenBank) methionine synthase [K00548; EC 2.1.1.13]
  ACE11G_11625: cob(I)yrinic acid a,c-diamide adenosyltransferase [K00798; EC 2.5.1.17]
  scpA (ACE11G_08915): (GenBank) methylmalonyl-CoA mutase [K01847; EC 5.4.99.2]
  ACE11G_08920: methylmalonyl-CoA mutase family protein [K01847; EC 5.4.99.2]
  meaB (ACE11G_08910): GTPase [K07588; EC 3.6.5.-]

The pathway described above: Cobalamin transport and metabolism - Gordonia sp. PS3
KEGG pathway gop04980
Class: Organismal Systems > Digestive system
